glutathione-peroxide redox reactions in an organism or community that the file does not name
Subsystem of metaCycRxns (SysBioChalmers/RAVEN), a genome-scale metabolic model of an organism or community that the file does not name. It holds 3 reactions.

1. PHGPX (1.11.1.12-RXN), EC 1.11.1.12
   A-LIPID-HYDROPEROXIDE + 2 GSH -> Alcohol + Oxidized glutathione + H2O

2. glutathione:NADP+ oxidoreductase (GLUTATHIONE-REDUCT-NADPH-RXN), EC 1.8.1.7
   NADPH + Oxidized glutathione + H+ -> 2 GSH + NADP

3. Glutathione:hydrogen-peroxide oxidoreductase (GLUTATHIONE-PEROXIDASE-RXN), EC 1.11.1.9
   2 GSH + H2O2 -> Oxidized glutathione + 2 H2O